AGORA2 Streptococcus agalactiae CCUG 37736: Exchange/demand reaction
Organism: Streptococcus agalactiae CCUG 37736
479 reactions and 121 genes.

reaction | equation | compartment | EC | gene rule | PMID
Demand for ATP, Cytosolic | ATP + H2O -> ADP + H+ + phosphate | cytosol | - | - | -
DNA replication | -> DNA replication | cytosol | - | (WP_000734875.1 or SAG0059_RS111805) and (QOR44_RS03030 [WP_001106189.1] or gyrB [WP_000134196.1] or SAG0059_RS116465) and (SAG0059_RS120670 or dnaA [WP_000138202.1]) and SAG0059_RS112905 and unknown gene and SAG0059_RS113450 and (WP_001152978.1 or SAG0059_RS117065) and SAG0059_RS118050 and SAG0059_RS112270 and (SAG0059_RS117385 or WP_000246611.1) and SAG0059_RS116970 and SAG0059_RS117975 and SAG0059_RS118045 and (SAG0059_RS115290 or QOR44_RS07790 [WP_000351869.1]) and (WP_000609570.1 or SAG0059_RS118710 or SAG0059_RS114005) and (SAG0059_RS115285 or WP_000221690.1) and SAG0059_RS120675 and SAG0059_RS115410 and SAG0059_RS113105 and SAG0059_RS113200 and unknown gene and SAG0059_RS114085 and SAG0059_RS119410 | -
Protein biosynthesis | -> Protein biosynthesis | cytosol | - | SAG0059_RS118705 and SAG0059_RS120225 and SAG0059_RS111905 and SAG0059_RS111120 and SAG0059_RS112730 and SAG0059_RS111440 and SAG0059_RS111000 and SAG0059_RS116370 and unknown gene and SAG0059_RS120725 and SAG0059_RS111945 and SAG0059_RS113430 and SAG0059_RS116400 and SAG0059_RS111005 and SAG0059_RS115645 and SAG0059_RS111870 and SAG0059_RS111880 and SAG0059_RS115655 and SAG0059_RS111130 and SAG0059_RS111925 and SAG0059_RS115025 and SAG0059_RS118330 and SAG0059_RS120470 and (SAG0059_RS119405 or fmt [WP_000163893.1]) and SAG0059_RS116325 and SAG0059_RS111955 and SAG0059_RS116645 and SAG0059_RS115785 and SAG0059_RS115810 and SAG0059_RS111915 and unknown gene and SAG0059_RS114150 and SAG0059_RS119630 and SAG0059_RS120615 and SAG0059_RS120220 and SAG0059_RS113515 and SAG0059_RS111860 and SAG0059_RS111950 and SAG0059_RS111875 and SAG0059_RS116570 and SAG0059_RS111835 and SAG0059_RS113290 and SAG0059_RS120485 and SAG0059_RS111890 and SAG0059_RS112365 and SAG0059_RS111910 and SAG0059_RS117015 and SAG0059_RS111435 and SAG0059_RS118715 and SAG0059_RS111895 and SAG0059_RS118995 and SAG0059_RS115755 and SAG0059_RS116025 and SAG0059_RS111855 and SAG0059_RS115650 and SAG0059_RS111930 and SAG0059_RS111830 and (SAG0059_RS118520 or SAG0059_RS111885) and SAG0059_RS111180 and SAG0059_RS111935 and SAG0059_RS118445 and SAG0059_RS118440 and SAG0059_RS120190 and SAG0059_RS111940 and SAG0059_RS115990 and SAG0059_RS111920 and SAG0059_RS119245 and SAG0059_RS120215 and SAG0059_RS111865 and SAG0059_RS115750 and SAG0059_RS120210 and SAG0059_RS111900 and SAG0059_RS111820 and SAG0059_RS113295 and SAG0059_RS119620 and SAG0059_RS113015 and SAG0059_RS112560 | -
RNA transcription | -> RNA transcription | cytosol | - | SAG0059_RS111270 and SAG0059_RS113475 and SAG0059_RS111210 and SAG0059_RS113455 and SAG0059_RS113470 and unknown genes and SAG0059_RS119105 and (SAG0059_RS111800 or rpoD [WP_000818341.1]) and SAG0059_RS115980 and SAG0059_RS115975 and SAG0059_RS111825 and (SAG0059_RS118235 or WP_000754613.1) | -
Boundary reactions, cytosol, leaves the system: 5-deoxyribose; 5-Methylthio-D-ribose; glycolaldehyde; Hydroquinone; Sodium; Biotin; 5-Deoxyadenosine; teichuronic acid (GlcA + GalNac, 45 repeating unit).
Boundary reactions, cytosol, both ways: 4,5-dihydroxy-2,3-pentanedione; Produced biomass; Peptidoglycan polymer (n-1 subunits); Sulfur.
Boundary reactions, extracellular space, both ways: 1-hydroxy S-ibuprofen; 1-hydroxy S-ibuprofen-glucuronide; 1-OH-midazolam-glucuronide; 1-OH-midazolam; meso-2,6-Diaminoheptanedioate; 2-hydroxy-atorvastatin-acid / ortho-hydroxy-atorvastatin acid; 2-hydroxy-atorvastatin-acyl-glucuronide; 2-hydroxy-atorvastatin-lactone / ortho-hydroxy-atorvastatin lactone; 2-hydroxy-atorvastatin-lactone-glucuronide; 2-hydroxy-S-ibuprofen; 2-hydroxy S-ibuprofen-glucuronide; 2-Hydroxycarbamazepine; 2-Hydroxy Carbamazepine Glucuronide; 2-Hydroxymetronidazole; 2-Hydroxymetronidazole Glucuronide; 3-hydroxy S-ibuprofen; 3-hydroxy S-ibuprofen-glucuronide; 3-methoxy-acetaminophen; 3-Hydroxycarbamazepine; 3-Hydroxy Carbamazepine Glucuronide; 3-Hydroxydesloratadine; 3-Hydroxydesloratadine Glucuronide; 3-Hydroxy N-Desethylamiodarone (3-Hydroxy_MDEA) (M8); 3-Hydroxy N-Desethylamiodarone Glucuronide (3-Hydroxy_MDEA_Glc) (M15); 3-Hydroxymorphinan; 3-Hydroxymorphinan O-Glucuronide; 4-Aminobenzoate; 4-Amino-5-hydroxymethyl-2-methylpyrimidine; 4-Dehydroxytempol; 4-Dehydroxytempol 1-O-Glucuronide; 4-OH-midazolam-glucuronide; 4-Hydroxydiclofenac; 4-Hydroxydiclofenac Glucuronide; 4-Hydroxybenzyl Ketoprofen; 4-Hydroxybenzyl Ketoprofen Glucuronide; 4-Hydroxy Levamisole (M1); 4-Hydroxy Levamisole Glucuronide; 4-Hydroxymethamphetamine; 4-Hydroxymethamphetamine Glucuronide; 4-Hydroxypropanolol; 4-Hydroxypropranolol Glucuronide; 4-Hydroxytriazolam; 4-Hydroxy Triazolam Glucuronide; 4-Hydroxyvoriconazole; 4-Hydroxyvoriconazole Glucuronide; 4-OH-midazolam; 5-Hydroxy-Sulfapyridine; 5-Hydroxy-Sulfapyridine-O-Glucuronide; 5-hydroxy-fluvastatin; 5-hydroxy-fluvastatin-glucuronide; 6-beta-OH-gliclazide; 6-beta-OH-gliclazide-glucuronide; 6-hydroxy-fluvastatin; 6-hydroxy-fluvastatin-glucuronide; 7-Aminoclonazepam; 7-beta-OH-gliclazide; 7-beta-OH-gliclazide-glucuronide; 7-hydroxy-Efavirenz; 7-hydroxy-Efavirenz Glucuronide; 8,14-Dihydroxyefavirenz; 8,14-Dihydroxyefavirenz Glucuronide; 8-hydroxy-Efavirenz; 8-hydroxy-Efavirenz Glucuronide; chenodeoxycholate; N-Hydroxylated Phenacetin; N-Hydroxylated Phenacetin Glucuronide; R-6-Hydroxywarfarin; R-6-Hydroxywarfarin Glucuronate; R-7-Hydroxywarfarin; R-7-Hydroxy Warfarin Glucuronate; R-8-Hydroxywarfarin; R-8-Hydroxywarfarin Glucuronate; S-4-Hydroxywarfarin; S-4-Hydroxywarfarin Glucuronate; S-6-Hydroxywarfarin; S-6-Hydroxywarfarin Glucuronate; Acetate; Acetyl 4-Aminobenzoylglycine; Acetyl 4-Aminobenzoylglycine Glucuronide; Acetaldehyde; N-acetyl-D-glucosamine; acetaminophen/ paracetamol; Acetaminophen Glucuronide; Acetaminophen glucuronide; N-acetylneuraminate; (R)-Acetoin; Adenine; Adenosylcobalamin; L-alanine; L-alanyl-L-aspartate; L-alanyl-L-glutamine; L-alanyl-L-glutamate; L-alanylglycine; L-alanyl-L-histidine; L-alanyl-L-leucine; L-alanyl-L-threonine; 4-Hydroxyalprazolam; 4-Hydroxyalprazolam Glucuronide; Alpha-Hydroxyalprazolam; Alpha-Hydroxyalprazolam Glucuronide; Desmethylalfentanil (AM14); Desmethylalfentanil Glucuronide (AM14 Glucuronide); AM1c (cyclosporine); AM1c-glucuronide (cyclosporine); N-(4-Hydroxyphenyl)Propanamide (AM5); N-(4-Hydroxyphenyl)Propanamide Glucuronide (AM5 Glucuronide); Desmethylnoralfentanil (AM6); Desmethylnoralfentanil Glucuronide (AM6 Glucuronide); Amiodarone; Carboxylamiodarone (M12); Carboxylamiodarone Glucuronide (M19); Amiodarone Glucuronide (M16); 4-Aminobenzoylglycine; 4-Aminobenzoylglycine Glucuronide; Oxidation Product Of M3 M6; Amantadine M6 Glucuronide; 7-Amino Nitrozepam; L-arabinose; Arbutin; L-arginine; Arsenobetaine; L-asparagine; L-aspartate; atorvastatin-acid; atorvastatin-acyl-glucuronide / G2; atorvastatin-ether-glucuronide -G1; atorvastatin-lactone; atorvastatin-lactone-ether-glucuronide / G3; (Bis-(P-Hydroxyphenyl)-Pyridyl-2-Methane; Bis-(P-Hydroxy-Phenyl)-Pyridyl-2-Methane Glucuronide; BILR 355; BILR M10; BILR M12; BILR M14; BILR M15; BILR M16; BILR M7; Bosentan; Bosentan Glucuronide; Biotin; benzoate; Benzoic Acid Glucuronide; calcium(2+); S-carboxy ibuprofen; S-carboxy ibuprofen glucuronide; Carbamazepine; Carbamazepine Glucuronide; Cadmium; CD6168; CD6168 Glucuronide.
Boundary reactions, extracellular space, both ways: cellobiose; L-cysteinylglycine; Chloramphenicol; Chloramphenicol 3-Glucuronide; Choline; Cholate; Choline sulfate; Citrate; Chloride; Celecoxib; Carboxycelecoxib; Carboxycelecoxib Glucuronide; Celecoxib Glucuronide; Clopidogrel Carboxylic Acid; Clopidogrel Acyl-Beta-D-Glucuronide; Carbon dioxide; Co2+; L-Carnitine; cerivastatin-M1; cerivastatin-M23; crotonobetaine; Cu2+; cerivastatin-M1-glucuronide; cerivastatin-M23-glucuronide; L-cysteine; Clonazepam; Deaminated Amiodarone (M5); Deaminated Amiodarone Glucuronide (M14); Diclofenac; Diclofenac Acyl Glucuronide; deoxycholic acid; Di-N-Desethylamiodarone (DDEA); Di-N-Desethylamiodarone Glucuronide Conjugate (DDEA_Glc); Desmethylastemizole; Desmethylastemozole Glucuronide; Gemcitabine; 2,2-Difluorodeoxyuridine; glycochenodeoxycholate; 1,4-Dihydroxy-2-naphthoate; Diacetyl; Digoxin; Digoxin 16-Glucuronide; Deleobuvir; Deleobuvir Glucuronide; 5-O-Desmethyl Donepezil; 6-O-Desmethyldonepezil; Donepezil Metabolite M11; Donepezil Metabolite M12; Donepezil Metabolite M13; Donepezil Metabolite M14; Donepezil Metabolite M9; Etravarine Dihydroxylated (M4, M5, M6); Etravarine Dihydroxylated Glucuronide; Dihydroxyvoriconazole; Dihydroxyvoriconazole Glucuronide; 2-deoxy-D-ribose; Dextrorphan; Dextrorphan O-Glucuronide; Efavirenz; Efavirenz Glucuronide; Eltrombopag; Eltrombopag Glucuronide (M2); Eltrombopag M3 (Glucuronide Conjugate); Eltrombopag M4 (Glucuronide Conjugate); Estradiol c; Estriol c; Estrone cytosol; Ethanol; Ezetimibe; Ezetimibe Glucuronide; Fe2+; Fe3+; Ferrichrome; Folate; Formate; D-Fructose; fluvastatin; fluvstatin-glucuronide; des-isopropyl-dihydro-fluvastatin-tetranor; des-isopropyl-dihydro-fluvastatin-tetranor-glucuronide; D-Galactose; galactitol; D-Glucosamine; gamma-butyrobetaine; glycolaldehyde; glycocholate; glucuronide-conjugate of 3-methoxy-acetaminophen; D-glucose; D-glucuronate; L-glutamine; Galantamine; Galantamine Glucuronide; L-glutamate; Glycine; Glycyl-L-asparagine; Glycyl-L-aspartate; glycine betaine; Glycerol; Glycerol 3-phosphate; Gly-Cys; Glycyl-L-glutamine; Glycyl-L-glutamate; Glycylleucine; Glycyl-L-methionine; Glycylphenylalanine; Glycylproline; Glycyl-L-tyrosine; Gemfibrozil; Gemfibrozil 1-O-Beta-Glucuronide; Gemfibrozil M1 (4-Ring Hydroxylated Metabolite); Gemfibrozil M2 (Benzyl Alcohol Metabolite); Gemfibrozil M3 (Benzoic Acid Metabolite); M3 Glucuronide; M2 Glucuronide; M1 Glucuronide; glucuronide-thiomethyl-acetaminophen conjugate; proton; Water; Hydrogen sulfide; L-histidine; Hesperetin; Hesperetin 3,7-Diglucuronide; Hesperetin 3-O-Glucuronide (Aglycone Of Hesperidin); Hesperetin 3-O-Sulfate; Hesperetin 3-O-Glucuronide 7-Sulfate; Hesperetin 7-O-Glucuronide (Aglycone Of Hesperidin); Hesperetin 7-O-Sulfate; Hesperetin 7-O-Glucuronide 3-Sulfate; ibuprofen-S; ibuprofen acyl glucuronide; L-isoleucine; Indomethacin; Indomethacin Glucuronide; Indinavir; Indanyl Glucuronide M1; Isosorbide 5-Mononitrate; Isosorbide 5-Mononitrate 2-Beta-D-Glucuronide; potassium; Ketoprofen (2-(3-Benzoylphenyl)Propionic Acid); Ketoprofen Glucuronide; D-lactate; L-lactate; L-leucine; Losartan-E3174/ losartan-M6; Losartan; Losartan-N1-glucuronide; Losartan-M4 (glucuronide derivative); Losartan-N2-glucuronide / Losartan-M7; L-lysine; Maltose.
Boundary reactions, extracellular space, both ways: Maltohexaose; maltotriose; D-Mannose; Midazolam; Midazolam Glucuronide; Midazolam-Glucuronide; D-Methionine; L-methionine; L-methionyl-L-alanine; L-methionine-R-sulfoxide; L-Methionine Sulfoxide; magnesium; Misonidazole; Misonidazole Glucuronide; Mn2+; D-Mannitol; Menaquinone 7; Menaquinone 8; Morphine; Morphine 3-Glucuronide; Morphine 6-Glucuronide; Metronidazole; Metronidazole Beta-D-Glucuronide; Sodium; Nicotinate; Nitrosochloramphenicol; Ammonium; Nisoldipine (M5); Nisoldipine (M5) Glucuronide; Norverapamil; Norverapamil Glucuronide; Nitrazepam, Benzalin, Neozepam; O2; O-Desmethylepigalantamine; O-Desmethylepigalantamine Glucuronide; O-Desmethylgalantamine; O-Desmethylgalantamine Glucuronide; Etravarine Monohydroxylated (M1, M2, M3); Etravarine Monohydroxylated Glucuronide (M7); P-Hydroxyphenobarbital; Phenobarbital O-Glucuronide; Ornithine; L-phenylalanine; Protoheme; p-hydroxyphenylpropionic acid; 3-(3-Hydroxyphenyl)Propionate Glucuronide; Phenacetin Glucuronide; hydrogenphosphate; (R)-Pantothenate; L-proline; Probenecid; Probenecid Acyl Beta-D-Glucuronide; Prontosil; Prontosil Glucuronide; Propranolol; Propranolol Glucuronide; Paroxetine Mi; Paroxetine Mii; Paroxetine Mii Glucuronide; Paroxetine Mi Glucuronide; Putrescine; pitavastatin; pitavastatin-glucuronide; pullulan (n=1200 repeat units, alpha-1,4 and alph-1,6 bounds); pravastatin; pravastatin glucuronide; Ubiquinone-8; R406; Lactam N-Glucuronide Of R406; R529; Glucuronide R529; Regorafenib; Repaglinide; Repaglinide Acyl-Beta-D-Glucuronide; D-ribose; Riboflavin; SKF 104557 (N-Despropyl Ropinirole); SKF 104557 Carbamyl Glucuronide; SKF 96990; SKF 96990 Glucuronide; Hydroxy Ropinirole; SKF 89124 Glucuronide; rosuvastatin; rosuvastatin-glucuronide; Salicin; Sb-611855 (Intermediate Of M3); Sb_Y (Intermediate Of M4); D-glucitol; SCH 488128; SCH 57871; SCH 57871 Glucuronide; L-serine; Nw 1689 (N-Dealkylated Safinamide); Nw 1689 Acyl Glucuronide; Sulfathiazole; Sulfathiazole Glucuronide; simvastatin-acyl-glucuronide; 2-Sulfamoylacetylphenol; 2-Sulfamoylacetylphenol Glucuronide; simvastatin dihydroxy acid form; SN-38; SN38 glucuronide; sulfate; Spermidine; Sulfinpyrazone; Sulfinpyrazone Glucuronide; Sulfinpyrazone Sulfone; Sulfinpyrazone Sulfone Glucuronide; Sitagliptin; Sitagliptin M3 (Ether Glucuronide Conjugate Of A Hydroxylated Derivative); Sitagliptin M4 (N-Carbomyl Glucuronide Conjugate); Succinate; Sucrose; N-(2-Methyl-3-Chlorophenyl)-Anthranilic Acid; Taurine; taurocholate; taurochenodeoxycholate; Taurodeoxycholic acid; Troglitazone; Troglitazone Glucuronide; Thiamin; L-threonine; thiomethyl-sulphoxide-conjugate-acetaminophen; Tolfenamic Acid; Tolfenamic Acid 1A; Tolfenamic Acid 1B; Tolfenamic Acid 1X; Tolfenamic Acid 2; Tolfenamic Acid 2A; Tolfenamic Acid 3; Tolfenamic Acid 4; N-(2-Hydroxymethyl-3-Chlorophenyl)-Anthranilic Acid; N-(2-Hydroxymethyl-3-Chloro-4-Hydroxyphenyl)-Anthranilic Acid; N-(2-Formyl-3-Chlorophenyl) Anthranilic Acid; N-(2-Methyl-3- Chloro-4-Hydroxyphenyl)-Anthranilic Acid; Tolfenamic Acid M4A; N-(2-Methyl-3-Chloro-5-Hydroxyphenyl)-Anthranilic Acid; Tolfenamic Acid M5A; Tolfenamic Acid M5B; N-(2-Carboxy-3-Chlorophenyl)-Anthranilic Acid; N-(2-Methyl-3-Chloro-4-Metoxyphenyl)-Anthranilic Acid; Telmisartan; Telmisartan Glucuronide; thiomethyl-conjugate-acetaminophen; Tolcapone; Tolcapone N-Acetyl Amino Metabolite; Tolcapone N-Acetyl Amino Glucuronide; Tolcapone Amine Derivative; Tolcapone Amine Glucuronide; Tolcapone 3-Beta-D-Glucuronide.
Boundary reactions, extracellular space, both ways: Tempol 1-O-Glucuronide And 4-O-Glucoside; Tempol 4-O-Glucoside; Tempol 4-O-Glucuronide; Tempol Hydroxylamine; Trehalose; L-tryptophan; thiomethyl-sulphoxide-acetaminophen-glucuronide; L-tyrosine; uracil; Urea; L-valine; Xanthine; Zinc.

Genes: WP_000734875.1, SAG0059_RS111805, QOR44_RS03030, gyrB, SAG0059_RS116465, SAG0059_RS120670, dnaA, SAG0059_RS112905, SAG0059_RS113450, WP_001152978.1, SAG0059_RS117065, SAG0059_RS118050, SAG0059_RS112270, SAG0059_RS117385, WP_000246611.1, SAG0059_RS116970, SAG0059_RS117975, SAG0059_RS118045, SAG0059_RS115290, QOR44_RS07790, WP_000609570.1, SAG0059_RS118710, SAG0059_RS114005, SAG0059_RS115285, WP_000221690.1, SAG0059_RS120675, SAG0059_RS115410, SAG0059_RS113105, SAG0059_RS113200, SAG0059_RS114085, SAG0059_RS119410, SAG0059_RS118705, SAG0059_RS120225, SAG0059_RS111905, SAG0059_RS111120, SAG0059_RS112730, SAG0059_RS111440, SAG0059_RS111000, SAG0059_RS116370, SAG0059_RS120725, SAG0059_RS111945, SAG0059_RS113430, SAG0059_RS116400, SAG0059_RS111005, SAG0059_RS115645, SAG0059_RS111870, SAG0059_RS111880, SAG0059_RS115655, SAG0059_RS111130, SAG0059_RS111925, SAG0059_RS115025, SAG0059_RS118330, SAG0059_RS120470, SAG0059_RS119405, fmt, SAG0059_RS116325, SAG0059_RS111955, SAG0059_RS116645, SAG0059_RS115785, SAG0059_RS115810, SAG0059_RS111915, SAG0059_RS114150, SAG0059_RS119630, SAG0059_RS120615, SAG0059_RS120220, SAG0059_RS113515, SAG0059_RS111860, SAG0059_RS111950, SAG0059_RS111875, SAG0059_RS116570, SAG0059_RS111835, SAG0059_RS113290, SAG0059_RS120485, SAG0059_RS111890, SAG0059_RS112365, SAG0059_RS111910, SAG0059_RS117015, SAG0059_RS111435, SAG0059_RS118715, SAG0059_RS111895, SAG0059_RS118995, SAG0059_RS115755, SAG0059_RS116025, SAG0059_RS111855, SAG0059_RS115650, SAG0059_RS111930, SAG0059_RS111830, SAG0059_RS118520, SAG0059_RS111885, SAG0059_RS111180, SAG0059_RS111935, SAG0059_RS118445, SAG0059_RS118440, SAG0059_RS120190, SAG0059_RS111940, SAG0059_RS115990, SAG0059_RS111920, SAG0059_RS119245, SAG0059_RS120215, SAG0059_RS111865, SAG0059_RS115750, SAG0059_RS120210, SAG0059_RS111900, SAG0059_RS111820, SAG0059_RS113295, SAG0059_RS119620, SAG0059_RS113015, SAG0059_RS112560, SAG0059_RS111270, SAG0059_RS113475, SAG0059_RS111210, SAG0059_RS113455, SAG0059_RS113470, SAG0059_RS119105, SAG0059_RS111800, rpoD, SAG0059_RS115980, SAG0059_RS115975, SAG0059_RS111825, SAG0059_RS118235, WP_000754613.1